One subsystem of 553207.3 (emmamglass/ProbioticsAndWomensHealth), a genome-scale metabolic model of Corynebacterium matruchotii ATCC 14266: 12 reactions and 15 genes.
The model file names no subsystems; reactions are grouped by the subsystem or pathway that their identifiers have in BiGG, VMH, KEGG or MetaCyc, so a group may be only a fragment of its pathway.
Gene identifiers with a prefix, such as cmv:CMUST_03635, appear to be sequence matches in KEGG and can belong to other species.

1. Propionyl-Coa Carboxylase, EC 6.4.1.3
   Propionyl-CoA + ATP + H2CO3 => D-methylmalonyl-CoA + ADP + Phosphate + H+  (cytosol)
   Genes: cmv:CMUST_03635 or cmv:CMUST_03640 or cdh:CDB402_2049 or cmv:CMUST_03545

2. Methylmalonyl-Coa Epimerase, EC 5.1.99.1
   L-methylmalonyl-CoA <=> D-methylmalonyl-CoA  (cytosol)
   Genes: cvt:B843_05885

3. (S)-3-Hydroxyisobutyryl-CoA hydro-lyase, EC 4.2.1.17
   Methacrylyl-CoA + H2O <=> (S)-3-Hydroxyisobutyryl-CoA  (cytosol)
   Genes: dex:HWD60_13890 or cmv:CMUST_04740 or cmv:CMUST_05195

4. Unsaturated Acyl-Coa Hydratase, EC 4.2.1.17
   2-methyl-3-hydroxy-butyryl-CoA <=> Tiglyl-CoA + H2O  (cytosol)
   Genes: dex:HWD60_13890 or cmv:CMUST_04740 or cmv:CMUST_05195

5. (R)-Methylmalonyl-Coa Coa-Carbonylmutase, EC 5.4.99.2
   L-methylmalonyl-CoA <=> Succinyl-CoA  (cytosol)
   Genes: cmv:CMUST_08225 or cmv:CMUST_08220

6. 3-Hydroxy-2-methylpropanoate:NAD+ oxidoreductase, EC 1.1.1.31, 1.1.1.35
   (2R)-3-hydroxy-2-methylpropanoate + NAD <=> (2S)-2-methyl-3-oxopropanoate + NADH + H+  (cytosol)
   Genes: blut:EW640_11700 or cun:Cul210932_0340

7. Valine Transaminase, EC 2.6.1.42, 2.6.1.6
   2-Oxoglutarate + L-Valine <=> L-Glutamate + 3-Methyl-2-oxobutanoate  (cytosol)
   Genes: cmv:CMUST_11060

8. Isoleucine Transaminase, EC 2.6.1.42
   L-Isoleucine + 2-Oxoglutarate <=> 3MOP + L-Glutamate  (cytosol)
   Genes: cmv:CMUST_11060

9. BRANCHED-CHAINAMINOTRANSFERLEU-RXN, EC 2.6.1.42, 2.6.1.6, 2.6.1.67
   L-Leucine + 2-Oxoglutarate <=> 4MOP + L-Glutamate  (cytosol)
   Genes: cmv:CMUST_11060

10. (S)-Methylmalonate semialdehyde:NAD+ oxidoreductase, EC 1.2.1.3
   3-Oxo-2-methylpropanoate + H2O + NAD <=> Methylmalonate + NADH + 2 H+  (cytosol)
   Genes: sld:T261_0279

11. Isovaleryl-Coa Dehydrogenase, EC 1.3.8.4, 1.3.99.10, 1.3.99.3
   Isovaleryl-CoA + FAD <=> FADH2 + Dimethylacryloyl-CoA  (cytosol)
   Genes: our:CEQ07_10780

12. Enoyl-Coa Hydratase, 3-Hydroxyisovaleryl-Coa Forming, EC 4.2.1.17
   Dimethylacryloyl-CoA + H2O <=> 3-Hydroxyisovaleryl-CoA  (cytosol)
   Genes: dex:HWD60_13890 or cmv:CMUST_04740 or cmv:CMUST_05195

Genes: cmv:CMUST_03635, cmv:CMUST_03640, cdh:CDB402_2049, cmv:CMUST_03545, dex:HWD60_13890, cmv:CMUST_04740, cmv:CMUST_05195, cmv:CMUST_08225, cmv:CMUST_08220, blut:EW640_11700, cun:Cul210932_0340, cmv:CMUST_11060, cvt:B843_05885, sld:T261_0279, our:CEQ07_10780

Subsystem: Valine, leucine and isoleucine degradation